filtered-Reactions.tbl (DriesClose/Validation-PaRMMoSaHN): S-(6-hydroxy-4-methylhexan-4-yl)-L-cysteinylglycine degradation
Organism: an organism or community that the file does not name
7 reactions and 3 genes.

- H2O + L-Cysteine → H+ + Pyruvate + NH3 + H2S in the cytosol. L-Cysteine hydrogen-sulfide-lyase (deaminating; pyruvate-forming) (EC 4.4.1.1, 4.2.1.15), encoded by MAHDIM_00730 or MAHDIM_04655 or MAHDIM_11165.
- H2O + L-Cystine ⇌ Pyruvate + NH3 + Thiocysteine in the cytosol. L-Cystine L-Cysteine-lyase (deaminating) (EC 4.4.1.1, 4.2.1.15), encoded by MAHDIM_00730 or MAHDIM_04655 or MAHDIM_11165.
- H2O + Cystathionine → Pyruvate + NH3 + Homocysteine in the cytosol. Cystathionine L-homocysteine-lyase (deaminating) (EC 4.4.1.13, 4.4.1.6, 4.4.1.8), encoded by MAHDIM_00730 or MAHDIM_04655.
- H2O + Selenocystathionine → Pyruvate + NH3 + Selenohomocysteine in the cytosol. Selenocystathionine L-homocysteine-lyase (deaminating) (EC 4.4.1.13, 4.4.1.6, 4.4.1.8), encoded by MAHDIM_00730 or MAHDIM_04655.
- H2O + H+ + S-Alkyl-L-cysteine → Pyruvate + NH3 + Alkyl thiol in the cytosol. S-Alkyl-L-cysteine alkylthiol-lyase (deaminating) (EC 4.4.1.13, 4.4.1.6, 4.4.1.8), encoded by MAHDIM_00730 or MAHDIM_04655.
- H2O + H+ + S-Aryl-L-cysteine → Pyruvate + NH3 + RSH in the cytosol. RS-CH2-CH(NH3+)COO- thiol-lyase (deaminating) (EC 4.4.1.13, 4.4.1.6, 4.4.1.8), encoded by MAHDIM_00730 or MAHDIM_04655.
- H2O + (2R)-2-azaniumyl-4-{[(2R)-2-azaniumyl-2-carboxylatoethyl]sulfanyl}butanoate → Pyruvate + NH3 + Homocysteine in the cytosol. L-cystathionine L-homocysteine-lyase (deaminating; pyruvate-forming) (EC 4.4.1.13, 4.4.1.6, 4.4.1.8), encoded by MAHDIM_00730 or MAHDIM_04655.

Genes: MAHDIM_00730, MAHDIM_04655, MAHDIM_11165